Cell wall biosynthesis in Cutibacterium acnes 266
Subsystem of AGORA2 Cutibacterium acnes 266, a genome-scale metabolic model of Cutibacterium acnes 266, version 2.01. It holds 52 reactions and 28 genes.

1. dTDP-4-amino-4,6-dideoxy-D-glucose ammonia-lyase(dTDP-3-oxo-4,6-dideoxy-D-glucose-forming) (ADDGAL)
   dTDP-4-amino-4,6-dideoxy-D-galactose <=> dTDP-3-oxo-4,6-dideoxy-D-glucose + Ammonium  (cytosol)
   Genes: PAZ_RS12335

2. R07384 (CDPEAS)
   CMP + 2 proton + Plasmenylethanolamine <=> 1-Alkenyl-2-acylglycerol + CDP-ethanolamine(1-)  (cytosol)
   Genes: WP_002513927.1 or PAZ_RS03840

3. CDP-glycerol polyglycerophosphate glycerophosphotransferase (CDPGLYCGPT)
   N-Acetyl-beta-D-mannosaminyl-1,4-N-acetyl-D- glucosaminyldiphosphoundecaprenol + 45 CDPglycerol <=> 45 CMP + 45 proton + Prenol-45n teichoic acid  (cytosol)

4. D-alanine-polyphosphoribitol ligase (ALAPGPL)
   45 D-alanine + 45 ATP + Prenol-45n teichoic acid => 45 AMP + 45 Water + 45 Diphosphate + Prenol-45n teichoic acid-alanine substituted  (cytosol)

5. Teichoic acid D-alanine substituted export (TECAAE)
   Peptidoglycan polymer (n-1 subunits) + Prenol-45n teichoic acid-alanine substituted <=> glycerol teichoic acid (n=45), linked, D-ala substituted + Undecaprenyl phosphate  (cytosol)

6. UDP-N-acetylglucosamine:undecaprenylphosphate N-acetylglucosamine -1-phosphate transferase (ACGAMT), EC 2.7.8.33
   UDP-N-acetyl-alpha-D-glucosamine(2-) + Undecaprenyl phosphate => UMP + Undecaprenyl diphospho N-acetyl-glucosamine  (cytosol)
   Genes: PAZ_RS06235

7. Minor teichoic acid synthesis (n=30) (TECA4S)
   Water + 30 UDP-N-acetyl-D-galactosamine(2-) + 30 UDPglucose <=> minor teichoic acid (acetylgalactosamine glucose phosphate, n=30) + 30 UDP + 30 UMP  (cytosol)

8. phospho-N-acetylmuramoyl-pentapeptide-transferase (gamma-glutamate) (PAPPT2), EC 2.7.8.13
   UDP-N-acetylmuramoyl-L-alanyl-gamma-D-glutamyl-L-lysyl-D-alanyl-D-alanine + Undecaprenyl phosphate => Undecaprenyl-diphospho-N-acetylmuramoyl-L-alanyl-gamma-D-glutamyl-L-lysyl-D-alanyl-D-alanine + UMP  (cytosol)
   Genes: WP_002513927.1 or PAZ_RS03840

9. UDP-N-acetylglucosamine-N-acetylmuramyl-(pentapeptide)pyrophosphoryl-undecaprenol N-acetylglucosamine transferase (UAGPT2), EC 2.4.1.227
   Undecaprenyl-diphospho-N-acetylmuramoyl-L-alanyl-gamma-D-glutamyl-L-lysyl-D-alanyl-D-alanine + UDP-N-acetyl-alpha-D-glucosamine(2-) => proton + Undecaprenyl-diphospho-N-acetylmuramoyl-(N-acetylglucosamine)-L-alanyl-gamma-D-glutamyl-L-lysyl-D-alanyl-D-alanine + UDP  (cytosol)
   Genes: (WP_002515244.1 or PAZ_RS03855) or WP_002515005.1

10. glutamine synthetase (uaaGgla) (GLNSP2), EC 6.3.1.2
   ATP + Ammonium + Undecaprenyl-diphospho-N-acetylmuramoyl-(N-acetylglucosamine)-L-alanyl-gamma-D-glutamyl-L-lysyl-D-alanyl-D-alanine => ADP + proton + hydrogenphosphate + Undecaprenyl-diphospho-N-acetylmuramoyl-(N-acetylglucosamine)-L-alanyl-D-isoglutaminyl-L-lysyl-D-alanyl-D-alanine  (cytosol)
   Genes: PAZ_RS03385 or PAZ_RS03420

11. phospho-N-acetylmuramoyl-pentapeptide-transferase (meso-2,6-diaminopimelate) (PAPPT3), EC 2.7.8.13
   Undecaprenyl phosphate + UDP-N-acetylmuramoyl-L-alanyl-D-glutamyl-meso-2,6-diaminopimeloyl-D-alanyl-D-alanine => Undecaprenyl-diphospho-N-acetylmuramoyl-L-alanyl-D-glutamyl-meso-2,6-diaminopimeloyl-D-alanyl-D-alanine + UMP  (cytosol)
   Genes: PAZ_RS03840 or WP_002513927.1

12. UDP-N-acetylglucosamine-N-acetylmuramyl-(pentapeptide)pyrophosphoryl-undecaprenol N-acetylglucosamine transferase (UAGPT3), EC 2.4.1.227
   UDP-N-acetyl-alpha-D-glucosamine(2-) + Undecaprenyl-diphospho-N-acetylmuramoyl-L-alanyl-D-glutamyl-meso-2,6-diaminopimeloyl-D-alanyl-D-alanine => proton + Undecaprenyl-diphospho-N-acetylmuramoyl-(N-acetylglucosamine)-L-ala-D-glu-meso-2,6-diaminopimeloyl-D-ala-D-ala + UDP  (cytosol)
   Genes: (PAZ_RS03855 or WP_002515244.1) or WP_002515005.1

13. glutamine synthetase (uaagmda) (GLNSP3), EC 6.3.1.2
   ATP + Ammonium + Undecaprenyl-diphospho-N-acetylmuramoyl-(N-acetylglucosamine)-L-ala-D-glu-meso-2,6-diaminopimeloyl-D-ala-D-ala => ADP + proton + hydrogenphosphate + Undecaprenyl-diphospho-N-acetylmuramoyl-(N-acetylglucosamine)-L-alanyl-D-glutaminyl-meso-2,6-diaminopimeloyl-D-alanyl-D-alanine  (cytosol)
   Genes: PAZ_RS03385 or PAZ_RS03420

14. Peptidoglycan subunit synthesis (PEPGLY)
   Peptidoglycan polymer (n-1 subunits) + proton + Undecaprenyl-diphospho-N-acetylmuramoyl-(N-acetylglucosamine)-L-ala-D-glu-meso-2,6-diaminopimeloyl-D-ala-D-ala => Peptidoglycan polymer (n subunits) + Carbon dioxide + Undecaprenyl diphosphate  (cytosol)
   Genes: PAZ_RS00665 or PAZ_RS00660 or PAZ_RS10615

15. undecaprenyl-diphosphatase (UDCPDP), EC 3.6.1.27
   Water + Undecaprenyl diphosphate => proton + hydrogenphosphate + Undecaprenyl phosphate  (cytosol)
   Genes: WP_002516473.1 or PAZ_RS11030

16. Teichoic acid glucose substituted export (TECAGE)
   Peptidoglycan polymer (n-1 subunits) + Prenol-45n teichoic acid-glucose substituted <=> glycerol teichoic acid (n=45), linked, glucose substituted + Undecaprenyl phosphate  (cytosol)

17. Teichoic acid unsubstituted export (TECAUE)
   Peptidoglycan polymer (n-1 subunits) + Prenol-45n teichoic acid <=> glycerol teichoic acid (n=45), linked, unsubstituted + Undecaprenyl phosphate  (cytosol)

18. Polyglycerol-phosphate alpha-glucosyltransferase (PGPGT)
   Prenol-45n teichoic acid + 45 UDPglucose <=> 45 proton + Prenol-45n teichoic acid-glucose substituted + 45 UDP  (cytosol)

19. Ethanolamine ammonia-lyase (ETHAAL), EC 4.3.1.7
   Ethanolamine => Acetaldehyde + Ammonium  (cytosol)
   Genes: PAZ_RS09895 or WP_002514433.1

20. glucosamine-1-phosphate N-acetyltransferase (G1PACT), EC 2.3.1.157
   Acetyl-CoA + D-Glucosamine 1-phosphate => N-Acetyl-D-glucosamine 1-phosphate + Coenzyme A + proton  (cytosol)
   Genes: 909952.3.560_5_4.peg or 909952.3.961_5_4.peg

21. glutamine synthetase (uaaAgld) (GLNSP1), EC 6.3.1.2
   ATP + Ammonium + Undecaprenyl-diphospho-N-acetylmuramoyl-(N-acetylglucosamine)-L-alanyl-D-glutamyl-L-lysyl-D-alanyl-D-alanine => ADP + proton + hydrogenphosphate + Undecaprenyl-diphospho-N-acetylmuramoyl-(N-acetylglucosamine)-L-alanyl-D-glutaminyl-L-lysyl-D-alanyl-D-alanine  (cytosol)
   Genes: PAZ_RS03385 or PAZ_RS03420

22. isoheptadecanoyl-UDP-glucosyltransferase (monoglucosyl) (IHDUDPMG)
   1,2-Diisoheptadecanoyl-sn-glycerol + UDPglucose <=> proton + Monoglucosyl-1,2 diisoheptadecanoylglycerol + UDP  (cytosol)

23. isoheptadecanoyl-UDP-glucosyltransferase (diglucosyl) (IHDUDPG)
   Monoglucosyl-1,2 diisoheptadecanoylglycerol + UDPglucose <=> Diglucosyl-1,2 diisoheptadecanoylglycerol + proton + UDP  (cytosol)

24. isoheptadecanoyl-lipoteichoic acid synthesis (n=24), linked, unsubstituted (TECA1SI17), EC 2.7.8.12
   24 CDPglycerol + Diglucosyl-1,2 diisoheptadecanoylglycerol <=> 24 CMP + 24 proton + Isoheptadecanoyllipoteichoic acid (n=24), linked, unsubstituted  (cytosol)

25. Isoheptadecanoyl-lipoteichoic acid synthesis n=24 linked glucose substituted (TECA2SI17)
   Isoheptadecanoyllipoteichoic acid (n=24), linked, unsubstituted + 24 UDPglucose <=> 24 proton + Isoheptadecanoyllipoteichoic acid (n=24), linked, glucose substituted + 24 UDP  (cytosol)

26. Isoheptadecanoyl-lipoteichoic acid synthesis n=24 unlinked D-alanine substituted (TECA3SI17)
   24 D-alanine + 24 ATP + Isoheptadecanoyllipoteichoic acid (n=24), linked, unsubstituted => 24 AMP + 24 Water + Isoheptadecanoyllipoteichoic acid (n=24), linked, D-alanine substituted + 24 Diphosphate  (cytosol)

27. isoheptadecanoyl-lipoteichoic acid synthesis (n=24), linked, N-acetylglucosamine substituted (TECA5SI17), EC 2.7.8.-
   Isoheptadecanoyllipoteichoic acid (n=24), linked, unsubstituted + 24 UDP-N-acetyl-alpha-D-glucosamine(2-) <=> 24 proton + Isoheptadecanoyllipoteichoic acid (n=24), linked, N-acetyl-D-glucosamine + 24 UDP  (cytosol)
   Genes: PAZ_RS06235

28. phosphoglucosamine mutase (PGAMT), EC 5.4.2.10
   D-Glucosamine 1-phosphate <=> D-Glucosamine 6-phosphate  (cytosol)
   Genes: 909952.3.1864_3.peg

29. Stearoyl-UDP-glucosyltransferase monoglucosyl (SUDPMGT)
   1,2-Diacyl-sn-glycerol (dioctadecanoyl, n-C18:0) + UDPglucose => proton + Monoglucosyl-1,2 distearoylglycerol + UDP  (cytosol)

30. Stearoyl-UDP-glucosyltransferase diglucosyl (SUDPDGT)
   Monoglucosyl-1,2 distearoylglycerol + UDPglucose => Diglucosyl-1,2 distearoylglycerol + proton + UDP  (cytosol)

31. stearoyl-lipoteichoic acid synthesis (n=24), linked, unsubstituted (TECA1S180), EC 2.7.8.12
   24 CDPglycerol + Diglucosyl-1,2 distearoylglycerol <=> 24 CMP + 24 proton + Stearoyllipoteichoic acid (n=24), linked, unsubstituted  (cytosol)

32. Stearoyl-lipoteichoic acsd synthesis n=24 linked glucose substituted (TECA2S180)
   Stearoyllipoteichoic acid (n=24), linked, unsubstituted + 24 UDPglucose <=> 24 proton + Stearoyllipoteichoic acid (n=24), linked, glucose substituted + 24 UDP  (cytosol)

33. Stearoyl-lipoteichoic acid synthesis n=24 unlinked D-alanine substituted (TECA3S180)
   24 D-alanine + 24 ATP + Stearoyllipoteichoic acid (n=24), linked, unsubstituted => 24 AMP + 24 Water + 24 Diphosphate + Stearoyllipoteichoic acid (n=24), linked, D-alanine substituted  (cytosol)

34. stearoyl-lipoteichoic acid synthesis (n=24), linked, N-acetylglucosamine substituted (TECA5S180), EC 2.7.8.-
   Stearoyllipoteichoic acid (n=24), linked, unsubstituted + 24 UDP-N-acetyl-alpha-D-glucosamine(2-) <=> 24 proton + Stearoyllipoteichoic acid (n=24), linked, N-acetyl-D-glucosamine + 24 UDP  (cytosol)
   Genes: PAZ_RS06235

35. anteisoheptadecanoyl-lipoteichoic acid synthesis (n=24), linked, unsubstituted (TECA1SAI17), EC 2.7.8.12
   24 CDPglycerol + Diglucosyl-1,2 dianteisoheptadecanoylglycerol <=> Anteisoheptadecanoyllipoteichoic acid (n=24), linked, unsubstituted + 24 CMP + 24 proton  (cytosol)

36. Anteisoheptadecanoyl-lipoteichoic acid synthesis n=24 linked glucose substituted (TECA2SAI17)
   Anteisoheptadecanoyllipoteichoic acid (n=24), linked, unsubstituted + 24 UDPglucose <=> Anteisoheptadecanoyllipoteichoic acid (n=24), linked, glucose substituted + 24 proton + 24 UDP  (cytosol)

37. Anteisoheptadecanoyl-lipoteichoic acid synthesis n=24 unlinked D-alanine substituted (TECA3SAI17)
   Anteisoheptadecanoyllipoteichoic acid (n=24), linked, unsubstituted + 24 D-alanine + 24 ATP => Anteisoheptadecanoyllipoteichoic acid (n=24), linked, D-alanine substituted + 24 AMP + 24 Water + 24 Diphosphate  (cytosol)

38. anteisoheptadecanoyl-lipoteichoic acid synthesis (n=24), linked, N-acetylglucosamine substituted (TECA5SAI17), EC 2.7.8.-
   Anteisoheptadecanoyllipoteichoic acid (n=24), linked, unsubstituted + 24 UDP-N-acetyl-alpha-D-glucosamine(2-) <=> Anteisoheptadecanoyllipoteichoic acid (n=24), linked, N-acetyl-D-glucosamine + 24 proton + 24 UDP  (cytosol)
   Genes: PAZ_RS06235

39. myristoyl-lipoteichoic acid synthesis (n=24), linked, N-acetylglucosamine substituted (TECA5S140), EC 2.7.8.-
   Myristoyllipoteichoic acid (n=24), linked, unsubstituted + 24 UDP-N-acetyl-alpha-D-glucosamine(2-) <=> 24 proton + Myristoyllipoteichoic acid (n=24), linked, N-acetyl-D-glucosamine + 24 UDP  (cytosol)
   Genes: PAZ_RS06235

40. palmitoyl-lipoteichoic acid synthesis (n=24), linked, N-acetylglucosamine substituted (TECA5S160), EC 2.7.8.-
   Palmitoyllipoteichoic acid (n=24), linked, unsubstituted + 24 UDP-N-acetyl-alpha-D-glucosamine(2-) <=> 24 proton + Palmitoyllipoteichoic acid (n=24), linked, N-acetyl-D-glucosamine + 24 UDP  (cytosol)
   Genes: PAZ_RS06235

41. anteisopentadecanoyl-lipoteichoic acid synthesis (n=24), linked, N-acetylglucosamine substituted (TECA5SAI15), EC 2.7.8.-
   Anteisopentadecanoyllipoteichoic acid (n=24), linked, unsubstituted + 24 UDP-N-acetyl-alpha-D-glucosamine(2-) <=> Anteisopentadecanoyllipoteichoic acid (n=24), linked, N-acetyl-D-glucosamine + 24 proton + 24 UDP  (cytosol)
   Genes: PAZ_RS06235

42. isotetradecanoyl-lipoteichoic acid synthesis (n=24), linked, N-acetylglucosamine substituted (TECA5SI14), EC 2.7.8.-
   Isotetradecanoyllipoteichoic acid (n=24), linked, unsubstituted + 24 UDP-N-acetyl-alpha-D-glucosamine(2-) <=> 24 proton + Isotetradecanoyllipoteichoic acid (n=24), linked, N-acetyl-D-glucosamine + 24 UDP  (cytosol)
   Genes: PAZ_RS06235

43. isopentadecanoyl-lipoteichoic acid synthesis (n=24), linked, N-acetylglucosamine substituted (TECA5SI15), EC 2.7.8.-
   Isopentadecanoyllipoteichoic acid (n=24), linked, unsubstituted + 24 UDP-N-acetyl-alpha-D-glucosamine(2-) <=> 24 proton + Isopentadecanoyllipoteichoic acid (n=24), linked, N-acetyl-D-glucosamine + 24 UDP  (cytosol)
   Genes: PAZ_RS06235

44. isohexadecanoyl-lipoteichoic acid synthesis (n=24), linked, N-acetylglucosamine substituted (TECA5SI16), EC 2.7.8.-
   Isohexadecanoyllipoteichoic acid (n=24), linked, unsubstituted + 24 UDP-N-acetyl-alpha-D-glucosamine(2-) <=> 24 proton + Isohexadecanoyllipoteichoic acid (n=24), linked, N-acetyl-D-glucosamine + 24 UDP  (cytosol)
   Genes: PAZ_RS06235

45. UDP-N-acetylenolpyruvoylglucosamine reductase (UAPGR), EC 1.1.1.158
   proton + Nicotinamide adenine dinucleotide phosphate - reduced + UDP-N-acetyl-3-O-(1-carboxyvinyl)-D-glucosamine => Nicotinamide adenine dinucleotide phosphate + UDP-N-acetylmuramate  (cytosol)
   Genes: WP_002516000.1 or PAZ_RS09355

46. UDP-N-acetylmuramoyl-L-alanine synthetase (UAMAS), EC 6.3.2.8
   L-alanine + ATP + UDP-N-acetylmuramate => ADP + proton + hydrogenphosphate + UDP-N-acetylmuramoyl-L-alanine  (cytosol)
   Genes: PAZ_RS03860 or WP_002515672.1

47. UDP-N-acetylmuramoyl-L-alanyl-D-glutamate synthetase (UAMAGS), EC 6.3.2.9
   ATP + D-Glutamate + UDP-N-acetylmuramoyl-L-alanine => ADP + proton + hydrogenphosphate + UDP-N-acetylmuramoyl-L-alanyl-D-glutamate  (cytosol)
   Genes: PAZ_RS03845

48. UDP-N-acetylmuramoyl-L-alanyl-D-glutamate:L-lysine ligase (AMAGLL)
   ATP + L-lysine + UDP-N-acetylmuramoyl-L-alanyl-D-glutamate <=> ADP + proton + hydrogenphosphate + UDP-N-acetylmuramoyl-L-alanyl-alpha-D-glutamyl-L-lysine  (cytosol)
   Genes: WP_002516638.1 or PAZ_RS02495

49. UDP-N-acetylmuramoyl-L-alanyl-D-glutamyl-meso-2,6-diaminopimelate synthetase (UAAGDS), EC 6.3.2.13
   meso-2,6-Diaminoheptanedioate + ATP + UDP-N-acetylmuramoyl-L-alanyl-D-glutamate => ADP + proton + hydrogenphosphate + UDP-N-acetylmuramoyl-L-alanyl-D-gamma-glutamyl-meso-2,6-diaminopimelate  (cytosol)
   Genes: PAZ_RS03830

50. UDP-N-acetylmuramoyl-L-alanyl-D-glutamyl-meso-2,6-diaminopimeloyl-D-alanyl-D-alanine synthetase (UGMDDS), EC 6.3.2.15
   D-Alanyl-D-alanine + ATP + UDP-N-acetylmuramoyl-L-alanyl-D-gamma-glutamyl-meso-2,6-diaminopimelate => ADP + proton + hydrogenphosphate + UDP-N-acetylmuramoyl-L-alanyl-D-glutamyl-meso-2,6-diaminopimeloyl-D-alanyl-D-alanine  (cytosol)

51. Undecaprenyl diphosphate synthase (UDCPDPS), EC 2.5.1.31
   Farnesyl diphosphate + 8 Isopentenyl diphosphate => 8 Diphosphate + Undecaprenyl diphosphate  (cytosol)

52. URFGTT, EC 2.1.1.-
   2-Octaprenyl-6-methoxy-1,4-benzoquinone + S-Adenosyl-L-methionine => 2-Octaprenyl-3-methyl-6-methoxy-1,4-benzoquinone + S-Adenosyl-L-homocysteine + proton  (cytosol)
   Genes: 909952.3.2002_13.peg